A KEGG organism pathway
Organism: Cellvibrio sp. KY-YJ-3 (Prokaryotes > Bacteria > other Gammaproteobacteria > Cellvibrio)
Projected from a reference pathway through KEGG orthologs, so not all of it need apply to this organism.

## Reaction sequence 1
1) Sulfate <=> Adenylyl sulfate. ATP + Sulfate <=> Diphosphate + Adenylyl sulfate (R00529, EC 2.7.7.4). Catalysed by sulfate adenylyltransferase subunit 1: cysN (D0B88_12685); sulfate adenylyltransferase subunit 2: cysD (D0B88_12680).
2) Adenylyl sulfate => 3'-Phosphoadenylyl sulfate. ATP + Adenylyl sulfate <=> ADP + 3'-Phosphoadenylyl sulfate (R00509, EC 2.7.1.25). Catalysed by adenylylsulfate kinase: cysC (D0B88_03030), cysC (D0B88_11080).
3) 3'-Phosphoadenylyl sulfate => Sulfite. Thioredoxin + 3'-Phosphoadenylyl sulfate <=> Thioredoxin disulfide + Sulfite + Adenosine 3',5'-bisphosphate (R02021, EC 1.8.4.8). Catalysed by phosphoadenosine phosphosulfate reductase: D0B88_13220.
4) Sulfite <=> Hydrogen sulfide. Hydrogen sulfide + 3 NADP+ + 3 H2O <=> Sulfite + 3 NADPH + 3 H+ (R00858, EC 1.8.1.2). Catalysed by sulfite reductase (NADPH) flavoprotein alpha-component: D0B88_15820, D0B88_18010; sulfite reductase (NADPH) hemoprotein beta-component: D0B88_10260, D0B88_16200.

## Reaction sequence 2
1) L-Serine => O-Acetyl-L-serine. L-Serine + Acetyl-CoA <=> O-Acetyl-L-serine + CoA (R00586, EC 2.3.1.30). Catalysed by serine O-acetyltransferase: D0B88_06065, D0B88_01925.
2) O-Acetyl-L-serine + Hydrogen sulfide => L-Cysteine. O-Acetyl-L-serine + Hydrogen sulfide <=> L-Cysteine + Acetate (R00897, EC 2.5.1.47). Catalysed by cysteine synthase: cysK (D0B88_17475).

## Further reactions
- 3'-Phosphoadenylyl sulfate => Adenylyl sulfate. 3'-Phosphoadenylyl sulfate + H2O <=> Adenylyl sulfate + Orthophosphate (R00508, EC 3.1.3.7). Catalysed by 3'(2'), 5'-bisphosphate nucleotidase: cysQ (D0B88_05585).
- O-Succinyl-L-homoserine + Hydrogen sulfide => Succinate + L-Homocysteine. O-Succinyl-L-homoserine + Hydrogen sulfide <=> L-Homocysteine + Succinate (R01288, EC 2.5.1.-). Catalysed by O-succinylhomoserine sulfhydrylase: D0B88_14715.
- Thiosulfate => Sulfite. Thiosulfate + Cyanide ion <=> Sulfite + Thiocyanate (R01931, EC 2.8.1.1). Catalysed by thiosulfate/3-mercaptopyruvate sulfurtransferase: D0B88_00420, D0B88_08720.
- L-Homoserine => O-Succinyl-L-homoserine. Succinyl-CoA + L-Homoserine <=> CoA + O-Succinyl-L-homoserine (R01777, EC 2.3.1.46). Catalysed by homoserine O-acetyltransferase/O-succinyltransferase: D0B88_03385.

## Other genes on the map
- D0B88_06295: sulfate ABC transporter substrate-binding protein [K23163]
- cysT (D0B88_06300): sulfate ABC transporter permease subunit CysT [K02046]
- cysW (D0B88_06305): sulfate ABC transporter permease subunit CysW [K02047]
- D0B88_06310: sulfate ABC transporter ATP-binding protein [K02045; EC 7.3.2.3]

This pathway is Sulfur metabolism - Cellvibrio sp. KY-YJ-3.
KEGG pathway cek00920
Class: Metabolism > Energy metabolism

Sulfur is an essential element for life and the metabolism of organic sulfur compounds plays an important role in the global sulfur cycle. Sulfur occurs in various oxidation states ranging from +6 in sulfate to -2 in sulfide (H2S). Sulfate reduction can occur in both an energy consuming assimilatory pathway and an energy producing dissimilatory pathway. The assimilatory pathway, which is found in a wide range of organisms, produces reduced sulfur compounds for the biosynthesis of S-containing amino acids and does not lead to direct excretion of sulfide. In the dissimilatory pathway, which is restricted to obligatory anaerobic bacterial and archaeal lineages, sulfate (or sulfur) is the terminal electron acceptor of the respiratory chain producing large quantities of inorganic sulfide. Both pathways start from the activation of sulfate by reaction with ATP to form adenylyl sulfate (APS). In the assimilatory pathway APS is converted to 3'-phosphoadenylyl sulfate (PAPS) and then reduced to sulfite, and sulfite is further reduced to sulfide by the assimilatory sulfite reductase. In the dissimilatory pathway APS is directly reduced to sulfite, and sulfite is further reduced to sulfide by the dissimilatory sulfite reductase. The capacity for oxidation of sulfur is quite widespread among bacteria and archaea, comprising phototrophs and chemolithoautotrophs. The SOX (sulfur-oxidation) system is a well-known sulfur oxidation pathway and is found in both photosynthetic and non-photosynthetic sulfur-oxidizing bacteria. Green sulfur bacteria and purple sulfur bacteria carry out anoxygenic photosynthesis with reduced sulfur compounds such as sulfide and elemental sulfur, as well as thiosulfate (in some species with the SOX system), as the electron donor for photoautotrophic growth. In some chemolithoautotrophic sulfur oxidizers (such as Thiobacillus denitrificans), it has been suggested that dissimilatory sulfur reduction enzymes operate in the reverse direction, forming a sulfur oxidation pathway from sulfite to APS and then to sulfate.

## Modules complete in this genome
- Cysteine biosynthesis, serine => cysteine (M00021)
- Assimilatory sulfate reduction, sulfate => H2S (M00176)
